Carbohydrates and related molecules in an organism or community that the file does not name
Subsystem of SRR9206259.asm1 (Gibbons-Lab/2021_microbiome_course_data), a genome-scale metabolic model of an organism or community that the file does not name. It holds 5 reactions and 4 genes.
The model file names no subsystems; reactions are grouped by the subsystem or pathway that their identifiers have in BiGG, VMH, KEGG or MetaCyc, so a group may be only a fragment of its pathway.

1. FORAMD, EC 3.5.1.49
   Formamide + H2O -> Formate + Ammonium  (cytosol)

2. Inositol catabolic reactions  lumped
   2-Inosose + ATP -> ADP + Dihydroxyacetone phosphate + 2 H+ + Malonate semialdehyde  (cytosol)
   Genes: k141_64_293

3. Alpha N arabinofuranosidase
   Alpha L Arabinan + 3 H2O -> 3 L-Arabinose  (extracellular space)
   Genes: k141_39_21

4. B phosphoglucomutase, EC 5.4.2.6
   Beta D glucose 6 phosphate <-> Beta D Glucose 1 phosphate  (cytosol)
   Genes: k141_51_20

5. Succinate dehydrogenase
   FADH2 [cytosol] + 2 H+ [extracellular space] + Menaquinone 7 [cytosol] -> FAD [cytosol] + 2 H+ [cytosol] + Menaquinol 7 [cytosol]
   Genes: k141_0_72

Genes: k141_64_293, k141_39_21, k141_51_20, k141_0_72